NT5026 (franciscozorrilla/melanie_screen_GEMs): Inorganic Ion Transport and Metabolism
Organism: an organism or community that the file does not name
47 reactions and 39 genes.
The model file names no subsystems; reactions are grouped by the subsystem or pathway that their identifiers have in BiGG, VMH, KEGG or MetaCyc, so a group may be only a fragment of its pathway.

- H+ [cytosol] + 2 Chloride [periplasm] -> 2 Chloride [cytosol] + H+ [periplasm]. Chloride transport out via proton antiport (2:1) (periplasm), encoded by NZ_CP022464_2_3026.
- 4 Cu+ + 4 H+ + O2 -> 4 Cu2+ + 2 H2O in the periplasm. Cuprous Oxidase (Cu+1) (EC 1.16.3), no gene assigned.
- Cu2+ [periplasm] -> Cu2+ [cytosol]. Copper transport in via permease (no H+), encoded by NZ_CP022464_2_165 or NZ_CP022464_2_3409.
- Reduced FMN + Methanesulfonate + O2 -> Formaldehyde + FMN + H+ + H2O + Sulfite in the cytosol. FMNH2-dependent monooxygenase (methanesulfonate) (EC 1.14.14.5), no gene assigned.
- Reduced FMN + O2 + Sulfoacetate -> FMN + Glyoxylate + H+ + H2O + Sulfite in the cytosol. FMNH2-dependent monooxygenase (sulfoacetate), no gene assigned.
- ATP [cytosol] + H2O [cytosol] + Fe3+ [periplasm] -> ADP [cytosol] + Fe3+ [cytosol] + H+ [cytosol] + Phosphate [cytosol]. Iron (III) transport via ABC system (periplasm to cytoplasm) (EC 3.6.3.30), encoded by (NZ_CP022464_2_5698 and NZ_CP022464_2_924) or (NZ_CP022464_2_43 and NZ_CP022464_2_5698 and NZ_CP022464_2_924).
- ATP [cytosol] + H2O [cytosol] + Ferrichrome [periplasm] -> ADP [cytosol] + Ferrichrome [cytosol] + H+ [cytosol] + Phosphate [cytosol]. Ferrichrome transport via ABC system (periplasm) (EC 3.6.3.34), encoded by NZ_CP022464_2_1946.
- 2 Ferrichrome + Reduced riboflavin -> 2 Fe2+ + 2 Ferrichrome minus Fe(III) + 2 H+ + Riboflavin in the cytosol. Ferrichrome reductase, no gene assigned.
- Fe2+ [cytosol] + H+ [periplasm] -> H+ [cytosol] + Fe2+ [periplasm]. Iron (Fe+2) transport out via proton antiport (periplasm), encoded by NZ_CP022464_2_2158.
- ATP [cytosol] + H2O [cytosol] + Fe2+ [periplasm] -> ADP [cytosol] + Fe2+ [cytosol] + H+ [cytosol] + Phosphate [cytosol]. Iron (II) transport via ABC system (periplasm), encoded by NZ_CP022464_2_5306.
- Fe2+ [periplasm] + H+ [periplasm] -> Fe2+ [cytosol] + H+ [cytosol]. Iron (II) transport in via proton symport (periplasm), encoded by NZ_CP022464_2_1096.
- Fe2+ [periplasm] -> Fe2+ [cytosol]. Iron (+2) transport in via permease (no H+), encoded by NZ_CP022464_2_165 or NZ_CP022464_2_3409.
- Ferrichrome minus Fe(III) [cytosol] + H+ [periplasm] -> H+ [cytosol] + Ferrichrome minus Fe(III) [periplasm]. Ferrichrome (minus Fe) secretion (to periplasm), no gene assigned.
- Ferrichrome minus Fe(III) [periplasm] + H+ [periplasm] -> H+ [cytosol] + Ferrichrome minus Fe(III) [extracellular space]. Ferrichrome (minus Fe) secretion (to extracellular), no gene assigned.
- ATP [cytosol] + H2O [cytosol] + Fe-enterobactin [periplasm] -> ADP [cytosol] + Fe-enterobactin [cytosol] + H+ [cytosol] + Phosphate [cytosol]. Fe-enterobactin transport via ABC system (periplasm) (EC 3.6.3.34), encoded by NZ_CP022464_2_1946.
- 2 Fe-enterobactin + Reduced riboflavin -> 2 Enterochelin + 2 Fe2+ + 2 H+ + Riboflavin in the cytosol. Fe-enterobactin reduction (Fe(III)-unloading), no gene assigned.
- Enterochelin [periplasm] + H+ [periplasm] -> H+ [cytosol] + Enterochelin [extracellular space]. Enterochelin transport (secretion periplasm), no gene assigned.
- Hg2+ [cytosol] + H+ [periplasm] -> H+ [cytosol] + Hg2+ [periplasm]. Mercury (Hg+2) transport out via proton antiport (periplasm), encoded by NZ_CP022464_2_2158.
- ATP [cytosol] + H2O [cytosol] + Potassium [periplasm] -> ADP [cytosol] + H+ [cytosol] + Potassium [cytosol] + Phosphate [cytosol]. Potassium ABC transporter (periplasm) (EC 3.6.3.12), encoded by (NZ_CP022464_2_5332 and NZ_CP022464_2_5333) or (NZ_CP022464_2_5331 and NZ_CP022464_2_5332 and NZ_CP022464_2_5333).
- H+ [periplasm] + Potassium [periplasm] -> H+ [cytosol] + Potassium [cytosol]. Potassium transport in via proton symport (periplasm), encoded by NZ_CP022464_2_2872 or (NZ_CP022464_2_4230 and NZ_CP022464_2_5201).
- ATP [cytosol] + H2O [cytosol] + Magnesium [periplasm] -> ADP [cytosol] + H+ [cytosol] + Magnesium [cytosol] + Phosphate [cytosol]. Magnesium (Mg+2) ABC transporter (ubtake, periplasm) (EC 3.6.3.2), encoded by NZ_CP022464_2_1830 or NZ_CP022464_2_1833 or NZ_CP022464_2_2389 or NZ_CP022464_2_468.
- ATP [cytosol] + H2O [cytosol] + Molybdate [periplasm] -> ADP [cytosol] + H+ [cytosol] + Molybdate [cytosol] + Phosphate [cytosol]. Molybdate transport via ABC system (periplasm) (EC 3.6.3.29), encoded by NZ_CP022464_2_5698 or (NZ_CP022464_2_3683 and NZ_CP022464_2_5699) or (NZ_CP022464_2_5698 and NZ_CP022464_2_5699).
- Ammonium [periplasm] <-> Ammonium [cytosol]. Ammonia reversible transport (periplasm), spontaneous (no gene).
- O2 [periplasm] <-> O2 [cytosol]. O2 transport via diffusion (periplasm), spontaneous (no gene).
- H+ [periplasm] + Phosphate [periplasm] <-> H+ [cytosol] + Phosphate [cytosol]. Phosphate reversible transport via symport (periplasm), encoded by NZ_CP022464_2_4987.
- ATP [cytosol] + H2O [cytosol] + Phosphate [periplasm] -> ADP [cytosol] + H+ [cytosol] + 2 Phosphate [cytosol]. Phosphate transport via ABC system (uptake, periplasm) (EC 3.6.3.27), encoded by NZ_CP022464_2_4379.
- ATP [cytosol] + H2O [cytosol] + Salmochelin-S4-Fe-III [periplasm] -> ADP [cytosol] + H+ [cytosol] + Phosphate [cytosol] + Salmochelin-S4-Fe-III [cytosol]. Salmochelin S4 Fe III transport via ABC system periplasm, encoded by NZ_CP022464_2_1946 or NZ_CP022464_2_5551.
- Reduced riboflavin + 2 Salmochelin-S4-Fe-III -> 2 Fe2+ + 2 H+ + Riboflavin + 2 Salmochelin-S4 in the cytosol. Salmochelin S4 Fe III reduction Fe III unloading, no gene assigned.
- H2O + Salmochelin-S4 -> Salmochelin-S2 in the periplasm. Salmochelin s4 hydrolase, no gene assigned.
- Salmochelin-S2 [periplasm] -> Salmochelin-S2 [extracellular space]. Salmochelin s2 secretion, no gene assigned.
- H+ [periplasm] + Sulfate [periplasm] -> H+ [cytosol] + Sulfate [cytosol]. Sulfate transport in via proton symport (periplasm to cytoplasm), encoded by NZ_CP022464_2_3286.
- ATP [cytosol] + H2O [cytosol] + Sulfate [periplasm] -> ADP [cytosol] + H+ [cytosol] + Phosphate [cytosol] + Sulfate [cytosol]. Sulfate transport via ABC system (periplasm) (EC 3.6.3.25), encoded by NZ_CP022464_2_3683 or NZ_CP022464_2_3945 or NZ_CP022464_2_5698 or (NZ_CP022464_2_3683 and NZ_CP022464_2_5699) or (NZ_CP022464_2_5698 and NZ_CP022464_2_5699).
- ATP [cytosol] + H2O [cytosol] + Thiosulfate [periplasm] -> ADP [cytosol] + H+ [cytosol] + Phosphate [cytosol] + Thiosulfate [cytosol]. Thiosulfate transport via ABC system (periplasm) (EC 3.6.3.25), encoded by NZ_CP022464_2_3945 or NZ_CP022464_2_5698 or (NZ_CP022464_2_3683 and NZ_CP022464_2_5699) or (NZ_CP022464_2_5698 and NZ_CP022464_2_5699).
- Cadmium [cytosol] + H+ [periplasm] -> H+ [cytosol] + Cadmium [periplasm]. Cadmium (Cd+2) transport out via proton antiport (periplasm), encoded by NZ_CP022464_2_2158.
- Cadmium [periplasm] -> Cadmium [cytosol]. Cadmium (+2) transport in via permease (no H+), encoded by NZ_CP022464_2_165 or NZ_CP022464_2_3409.
- ATP [cytosol] + H2O [cytosol] + Co2+ [periplasm] -> ADP [cytosol] + Co2+ [cytosol] + H+ [cytosol] + Phosphate [cytosol]. Cobalt II transport via ABC system periplasm I, encoded by NZ_CP022464_2_2606 or NZ_CP022464_2_5058.
- Co2+ [cytosol] + H+ [periplasm] -> H+ [cytosol] + Co2+ [periplasm]. Cobalt (Co+2) transport out via proton antiport (periplasm), encoded by NZ_CP022464_2_2158.
- Co2+ [periplasm] -> Co2+ [cytosol]. Cobalt transport in via permease (no H+), encoded by NZ_CP022464_2_165 or NZ_CP022464_2_3409.
- Mn2+ [cytosol] + H+ [periplasm] -> H+ [cytosol] + Mn2+ [periplasm]. Manganese (Mn+2) transport out via proton antiport (periplasm), encoded by NZ_CP022464_2_2158.
- Mn2+ [periplasm] -> Mn2+ [cytosol]. Manganese transport in via permease (no H+), encoded by NZ_CP022464_2_165 or NZ_CP022464_2_3409.
- ATP [cytosol] + H2O [cytosol] + Mn2+ [periplasm] -> ADP [cytosol] + H+ [cytosol] + Mn2+ [cytosol] + Phosphate [cytosol]. Manganese Mn2 transport via ABC system periplasm (EC 3.6.3.35), encoded by NZ_CP022464_2_4357 or (NZ_CP022464_2_1789 and NZ_CP022464_2_3478 and NZ_CP022464_2_3480).
- Nickel [cytosol] + H+ [periplasm] -> H+ [cytosol] + Nickel [periplasm]. Nickle (Ni+2) transport out via proton antiport (periplasm), encoded by NZ_CP022464_2_2158.
- ATP [cytosol] + H2O [cytosol] + Nickel [periplasm] -> ADP [cytosol] + H+ [cytosol] + Nickel [cytosol] + Phosphate [cytosol]. Nickel transport via ABC system (uptake, periplasm) (EC 3.6.3.24), encoded by NZ_CP022464_2_1833 or NZ_CP022464_2_2606 or (NZ_CP022464_2_4722 and NZ_CP022464_2_4723 and NZ_CP022464_2_4724) or (NZ_CP022464_2_4722 and NZ_CP022464_2_4723 and NZ_CP022464_2_4992) or (NZ_CP022464_2_4723 and NZ_CP022464_2_4724 and NZ_CP022464_2_4992) or (NZ_CP022464_2_4722 and NZ_CP022464_2_4723 and NZ_CP022464_2_4724 and NZ_CP022464_2_4992).
- ATP [cytosol] + H2O [cytosol] + Zinc [cytosol] -> ADP [cytosol] + H+ [cytosol] + Phosphate [cytosol] + Zinc [periplasm]. Zinc (Zn+2) ABC transporter, efflux (periplasm) (EC 3.6.3.5), encoded by NZ_CP022464_2_5638.
- Zinc [periplasm] -> Zinc [cytosol]. Zinc transport in via permease (no H+), encoded by NZ_CP022464_2_165 or NZ_CP022464_2_3409.
- Zinc [cytosol] + H+ [periplasm] -> H+ [cytosol] + Zinc [periplasm]. Zinc (Zn+2) transport out via proton antiport (periplasm), encoded by NZ_CP022464_2_2158.
- ATP [cytosol] + H2O [cytosol] + Zinc [periplasm] -> ADP [cytosol] + H+ [cytosol] + Phosphate [cytosol] + Zinc [cytosol]. Zinc (Zn+2) transport via ABC system (periplasm) (EC 3.6.3.5), encoded by NZ_CP022464_2_2606 or NZ_CP022464_2_5581 or (NZ_CP022464_2_1789 and NZ_CP022464_2_3478 and NZ_CP022464_2_3480).

Genes: NZ_CP022464_2_2158, NZ_CP022464_2_165, NZ_CP022464_2_3409, NZ_CP022464_2_3026, NZ_CP022464_2_2606, NZ_CP022464_2_5058, NZ_CP022464_2_5306, NZ_CP022464_2_1096, NZ_CP022464_2_5698, NZ_CP022464_2_924, NZ_CP022464_2_43, NZ_CP022464_2_1946, NZ_CP022464_2_5332, NZ_CP022464_2_5333, NZ_CP022464_2_5331, NZ_CP022464_2_2872, NZ_CP022464_2_4230, NZ_CP022464_2_5201, NZ_CP022464_2_1830, NZ_CP022464_2_1833, NZ_CP022464_2_2389, NZ_CP022464_2_468, NZ_CP022464_2_4357, NZ_CP022464_2_1789, NZ_CP022464_2_3478, NZ_CP022464_2_3480, NZ_CP022464_2_3683, NZ_CP022464_2_5699, NZ_CP022464_2_4722, NZ_CP022464_2_4723, NZ_CP022464_2_4724, NZ_CP022464_2_4992, NZ_CP022464_2_4987, NZ_CP022464_2_4379, NZ_CP022464_2_5551, NZ_CP022464_2_3286, NZ_CP022464_2_3945, NZ_CP022464_2_5638, NZ_CP022464_2_5581